Thiamine metabolism in Chlamydia trachomatis L1/115
Subsystem of Path2Models BMID000000142398, a genome-scale metabolic model of Chlamydia trachomatis L1/115. It holds 3 reactions and 5 genes.
The model assigns no subsystems; reactions are grouped by the KEGG pathway of their KEGG reaction, so a group may be only a fragment of its pathway. Arrows are two-way because the pipeline did not curate directions.

1. L-cysteine:[ThiI] sulfurtransferase, EC 2.8.1.7
   L-cysteine zwitterion + [Enzyme]-cysteine <=> L-alanine zwitterion + [Enzyme]-S-sulfanylcysteine  (intracellular)
   Genes: L1115_00264 or L1115_00727 or L1115_00762

2. 1-Deoxy-D-xylulose-5-phosphate pyruvate-lyase (carboxylating), EC 2.2.1.7
   H(+) + pyruvate + D-glyceraldehyde 3-phosphate <=> CO(2) + 1-deoxy-D-xylulose 5-phosphate(2-)  (intracellular)
   Genes: L1115_00342 or MetaCyc_GJU4_350_MONOMER

3. 2-(2-carboxy-4-methylthiazol-5-yl)ethyl phosphate isomerase, EC 5.3.99.10
   2-(2-carboxy-4-methylthiazol-5-yl)ethyl phosphate <=> (R,Z)- 2-(2-carboxy-4-methylthiazol-5(2H)-ylidene)ethyl phosphate  (intracellular)

Genes: L1115_00264, L1115_00727, L1115_00762, L1115_00342, MetaCyc_GJU4_350_MONOMER